AGORA2 Cutibacterium acnes HL086PA1: Folate metabolism
Organism: Cutibacterium acnes HL086PA1
30 reactions and 31 genes.

reaction | equation | compartment | EC | gene rule | PMID
4-amino-4-deoxychorismate synthase | chorismate + L-glutamine => 4-amino-4-deoxychorismate + L-glutamate | cytosol | 2.6.1.85 | 765093.3.2158_21_22.peg or 765093.3.2158_21_22.peg | -
4-aminobenzoate synthase | 4-amino-4-deoxychorismate => 4-Aminobenzoate + proton + Pyruvate | cytosol | 4.1.3.38 | 765093.3.1247.peg | -
dihydropteroate synthase | 2-Amino-4-hydroxy-6-hydroxymethyl-7,8-dihydropteridine + 4-Aminobenzoate => Dihydropteroate + Water | cytosol | 2.5.1.15 | (WP_002517047.1 or HMPREF9591_RS11020) or WP_002516846.1 | -
dihydrofolate synthase | ATP + Dihydropteroate + L-glutamate => ADP + 7,8-Dihydrofolate + proton + hydrogenphosphate | cytosol | 6.3.2.12 | 765093.3.1547_11_19.peg | -
dihydrofolate reductase | 7,8-Dihydrofolate + Nicotinamide adenine dinucleotide phosphate <=> Folate + Nicotinamide adenine dinucleotide phosphate - reduced | cytosol | 1.5.1.3 | HMPREF9591_RS00030 | -
Dihydrofolate Reductase | 7,8-Dihydrofolate + proton + Nicotinamide adenine dinucleotide phosphate - reduced <=> Nicotinamide adenine dinucleotide phosphate + 5,6,7,8-Tetrahydrofolate | cytosol | 1.5.1.3 | 765093.3.2476_12.peg | -
5-Formyltetrahydrofolate:L-glutamate N-formiminotransferase | 5-formyltetrahydrofolate(2-) + L-glutamate <=> proton + N-Formyl-L-glutamate + 5,6,7,8-Tetrahydrofolate | cytosol | - | HMPREF9591_RS0111760 or WP_002517988.1 | -
TetrahydrofolateL-glutamate gamma-ligase (ADP-forming) | ATP + L-glutamate + 5,6,7,8-Tetrahydrofolate => ADP + proton + hydrogenphosphate + Tetrahydrofolyl-[Glu](2) | cytosol | 6.3.2.17 | 765093.3.1547_11_19.peg | -
Formate-Tetrahydrofolate Ligase | ATP + Formate + 5,6,7,8-Tetrahydrofolate => 10-Formyltetrahydrofolate + ADP + hydrogenphosphate | cytosol | 6.3.2.17 | WP_032496461.1 or HMPREF9591_RS07845 | -
Folylpolyglutamate Synthetase (10Fthf) | 10-Formyltetrahydrofolate + ATP + 4 L-glutamate => 10-formyltetrahydrofolate-[Glu](5) + ADP + 3 Water + proton + hydrogenphosphate | cytosol | 6.3.2.17 | HMPREF9591_RS04255 and HMPREF9591_RS04255 | -
formyltetrahydrofolate deformylase | 10-Formyltetrahydrofolate + Water => Formate + proton + 5,6,7,8-Tetrahydrofolate | cytosol | 3.5.1.10 | HMPREF9591_RS00340 or WP_002516034.1 | -
Glutamate formiminotransferase (EC 2.1.2.5) @ Glutamate formyltransferase | 5-Formiminotetrahydrofolate + L-glutamate <=> N-Formimidoyl-L-glutamate + proton + 5,6,7,8-Tetrahydrofolate | cytosol | 2.1.2.5 | WP_002517988.1 or HMPREF9591_RS0111760 | -
Glycine Cleavage System | Glycine + Nicotinamide adenine dinucleotide + 5,6,7,8-Tetrahydrofolate => Carbon dioxide + 5,10-Methylenetetrahydrofolate + Nicotinamide adenine dinucleotide - reduced + Ammonium | cytosol | 2.1.2.10 | WP_002515979.1 or HMPREF9591_RS00375 | -
methylenetetrahydrofolate reductase NADPH2 | 5-Methyltetrahydrofolate + Nicotinamide adenine dinucleotide phosphate <=> 2 proton + 5,10-Methylenetetrahydrofolate + Nicotinamide adenine dinucleotide phosphate - reduced | cytosol | 1.5.1.20 | HMPREF9591_RS04640 | -
Methylenetetrahydrofolate Dehydrogenase (NADP) | 5,10-Methylenetetrahydrofolate + Nicotinamide adenine dinucleotide phosphate <=> 5,10-Methenyltetrahydrofolate + Nicotinamide adenine dinucleotide phosphate - reduced | cytosol | 1.5.1.5 | HMPREF9591_RS00355 and HMPREF9591_RS00355 | -
aminomethyltransferase | 5-formyltetrahydrofolate(2-) + proton <=> Water + 5,10-Methenyltetrahydrofolate | cytosol | - | WP_002515979.1 or HMPREF9591_RS00375 | -
Methenyltetrahydrofolate Cyclohydrolase | Water + 5,10-Methenyltetrahydrofolate <=> 10-Formyltetrahydrofolate + proton | cytosol | 3.5.4.9 | (HMPREF9591_RS07845 or WP_032496461.1) or (HMPREF9591_RS00355 and HMPREF9591_RS00355) | -
rxn03005 | N2-Formyl-N1-(5-phospho-D-ribosyl)glycinamide + 2 proton + 5,6,7,8-Tetrahydrofolate <=> N1-(5-Phospho-D-ribosyl)glycinamide + Water + 5,10-Methenyltetrahydrofolate | cytosol | - | WP_002515979.1 or HMPREF9591_RS00375 | -
dihydropteroate synthase | 2-Amino-4-hydroxy-6-hydroxymethyl-7,8-dihydropteridine diphosphate + 4-Aminobenzoate => Dihydropteroate + Diphosphate | cytosol | 2.5.1.15 | 765093.3.72.peg | -
alkaline phosphatase (Dihydroneopterin) | 7,8-dihydroneopterin 3-triphosphate(4-) + 3 Water => Dihydroneopterin + 2 proton + 3 hydrogenphosphate | cytosol | 3.1.3.1 | WP_002515940.1 or WP_002515873.1 or WP_002524882.1 or WP_002515785.1 | -
dihydroneopterin aldolase | Dihydroneopterin => 2-Amino-4-hydroxy-6-hydroxymethyl-7,8-dihydropteridine + glycolaldehyde | cytosol | 4.1.2.25 | 765093.3.73_7.peg | -
2-amino-4-hydroxy-6-hydroxymethyldihydropteridine diphosphokinase | 2-Amino-4-hydroxy-6-hydroxymethyl-7,8-dihydropteridine + ATP => 2-Amino-4-hydroxy-6-hydroxymethyl-7,8-dihydropteridine diphosphate + AMP + proton | cytosol | 2.7.6.3 | 765093.3.74.peg | -
Meso-diaminopimelate D-dehydrogenase | meso-2,6-Diaminoheptanedioate + Water + Nicotinamide adenine dinucleotide phosphate <=> proton + L-2-Amino-6-oxopimelate + Nicotinamide adenine dinucleotide phosphate - reduced + Ammonium | cytosol | 1.4.1.16 | 765093.3.1991.peg | -
Dihydroneopterin triphosphate pyrophosphatase | 7,8-dihydroneopterin 3-triphosphate(4-) + Water => Dihydroneopterin monophosphate + proton + Diphosphate | cytosol | 3.6.1.- | - | -
Dihydroneopterin monophosphate dephosphorylase | Dihydroneopterin monophosphate + Water => Dihydroneopterin + hydrogenphosphate | cytosol | 3.6.1.- | - | -
5-Formethyltetrahydrofolate Cyclo-Ligase | 5-formyltetrahydrofolate(2-) + ATP => ADP + 5,10-Methenyltetrahydrofolate + hydrogenphosphate | cytosol | 6.3.3.2 | (WP_002517401.1 or HMPREF9591_RS10005) or HMPREF9591_RS05990 | -
GTP 7, 8-8, 9-Dihydrolase | GTP + Water => Formamidopyrimidine nucleoside triphosphate | cytosol | 3.5.4.16 | HMPREF9591_RS11060 | -
Formamidopyrimidine Nucleoside Triphosphate 7, 8-8, 9-Dihydrolase | Formamidopyrimidine nucleoside triphosphate + Water => 2,5-Diaminopyrimidine nucleoside triphosphate + Formate + proton | cytosol | 3.5.4.16 | HMPREF9591_RS11060 | -
GTP 7, 8-8, 9-Dihydrolase | 2,5-Diaminopyrimidine nucleoside triphosphate => 2,5-Diamino-6-(5-triphosphoryl-3,4-trihydroxy-2-oxopentyl)- amino-4-oxopyrimidine | cytosol | 3.5.4.16 | HMPREF9591_RS11060 | -
2-Amino-4-Hydroxy-6- (Erythro-1, 2, 3-Trihydroxypropyl) Dihydropteridine Triphosphate 7, 8-8, 9-Dihydrolase | 7,8-dihydroneopterin 3-triphosphate(4-) + Water => 2,5-Diamino-6-(5-triphosphoryl-3,4-trihydroxy-2-oxopentyl)- amino-4-oxopyrimidine | cytosol | 3.5.4.16 | HMPREF9591_RS11060 | -